Cardiolipin Biosynthesis CL(i-13:0/a-17:0/i-19:0/a-13:0) (SMP0056145, PW057063)

Organism: Homo sapiens
Category: Disease

Steps:
1. NADH + Dihydroxyacetone phosphate + Hydrogen Ion => NAD + Glycerol 3-phosphate; enzyme: Glycerol-3-phosphate dehydrogenase [NAD(+)], cytoplasmic (GPD1)
2. Isotridecanoyl-CoA + Glycerol 3-phosphate => Coenzyme A + LPA(i-13:0/0:0); enzyme: Glycerol-3-phosphate acyltransferase 1, mitochondrial (GPAM)
3. Anteisoheptadecanoyl-CoA + LPA(i-13:0/0:0) => Coenzyme A + PA(i-13:0/a-17:0); enzyme: 1-acyl-sn-glycerol-3-phosphate acyltransferase epsilon (AGPAT5)
4. Cytidine triphosphate + PA(i-13:0/a-17:0) => CDP-DG(i-13:0/a-17:0) + Pyrophosphate; enzyme: Phosphatidate cytidylyltransferase 2 (CDS2); EC 2.7.7.41
5. CDP-DG(i-13:0/a-17:0) + Glycerol 3-phosphate => Cytidine monophosphate + PGP(i-13:0/a-17:0); enzyme: CDP-diacylglycerol--glycerol-3-phosphate 3-phosphatidyltransferase, mitochondrial (PGS1); EC 2.7.8.5
6. Water + PGP(i-13:0/a-17:0) => PG(i-13:0/a-17:0) + Phosphate; enzyme: Phosphatidylglycerophosphatase and protein-tyrosine phosphatase 1 (PTPMT1)
7. CDP-DG(i-19:0/a-13:0) + PG(i-13:0/a-17:0) => Cytidine monophosphate + CL(i-13:0/a-17:0/i-19:0/a-13:0); enzyme: Cardiolipin synthase (CRLS1)

Linked pathways:
Glycolysis via Dihydroxyacetone phosphate

Proteins:
Phosphatidate cytidylyltransferase 2 (CDS2, O95674); Cardiolipin synthase (CRLS1, Q9UJA2); CDP-diacylglycerol--glycerol-3-phosphate 3-phosphatidyltransferase, mitochondrial (PGS1, Q32NB8); Glycerol-3-phosphate acyltransferase 1, mitochondrial (GPAM, Q9HCL2); Glycerol-3-phosphate dehydrogenase [NAD(+)], cytoplasmic (GPD1, P21695); Phosphatidylglycerophosphatase and protein-tyrosine phosphatase 1 (PTPMT1, Q8WUK0); 1-acyl-sn-glycerol-3-phosphate acyltransferase epsilon (AGPAT5, Q9NUQ2)

Metabolites:
Anteisoheptadecanoyl-CoA; CDP-DG(i-13:0/a-17:0); CDP-DG(i-19:0/a-13:0); CL(i-13:0/a-17:0/i-19:0/a-13:0); Coenzyme A; Cytidine monophosphate; Cytidine triphosphate; Dihydroxyacetone phosphate; Glycerol 3-phosphate; Hydrogen Ion; Isotridecanoyl-CoA; LPA(i-13:0/0:0); NAD; NADH; PA(i-13:0/a-17:0); PG(i-13:0/a-17:0); PGP(i-13:0/a-17:0); Phosphate; Pyrophosphate; Water

Description:
Cardiolipin (CL) is an important component of the inner mitochondrial membrane where it constitutes about 20% of the total lipid composition. It is essential for the optimal function of numerous enzymes that are involved in mitochondrial energy metabolism. (Wikipedia) Cardiolipin biosynthesis occurs mainly in the mitochondria, but there also exists an alternative synthesis route for CDP-diacylglycerol that takes place in the endoplasmic reticulum. This second route may supplement this pathway. All membrane-localized enzymes are coloured dark green in the image. First, dihydroxyacetone phosphate (or glycerone phosphate) from glycolysis is used by the cytosolic enzyme glycerol-3-phosphate dehydrogenase [NAD(+)] to synthesize sn-glycerol 3-phosphate. Second, the mitochondrial outer membrane enzyme glycerol-3-phosphate acyltransferase esterifies an acyl-group to the sn-1 position of sn-glycerol 3-phosphate to form 1-acyl-sn-glycerol 3-phosphate (lysophosphatidic acid or LPA). Third, the enzyme 1-acyl-sn-glycerol-3-phosphate acyltransferase converts LPA into phosphatidic acid (PA or 1,2-diacyl-sn-glycerol 3-phosphate) by esterifying an acyl-group to the sn-2 position of the glycerol backbone. PA is then transferred to the inner mitochondrial membrane to continue cardiolipin synthesis. Fourth, magnesium-dependent phosphatidate cytidylyltransferase catalyzes the conversion of PA into CDP-diacylglycerol. Fifth, CDP-diacylglycerol--glycerol-3-phosphate 3-phosphatidyltransferase synthesizes phosphatidylglycerophosphate (PGP). Sixth, phosphatidylglycerophosphatase and protein-tyrosine phosphatase dephosphorylates PGP to form phosphatidylglycerol (PG). Last, cardiolipin synthase catalyzes the synthesis of cardiolipin by transferring a phosphatidyl group from a second CDP-diacylglycerol to PG. It requires a divalent metal cation cofactor. Newly synthesized cardiolipins undergo remodeling, a process carried out by the enzyme tafazzin. A mutated tafazzin gene disrupts this post-synthetic remodeling and causes Barth syndrome (BTHS), an X-linked human disease (PMID: 16973164). BTHS patients seem to lack acyl specificity and consequently, many potential cardiolipin species can exist (PMID: 16226238).

References:
PMID 16678169, PMID 21173190, PMID 22409430, PMID 18238778, PMID 16460752, PMID 24549054, PMID 7772607, PMID 14702039, PMID 17974005